One subsystem of EMBL GEMs Intestinimonas butyriciproducens AF211, a genome-scale metabolic model of Intestinimonas butyriciproducens AF211: 4 reactions and 2 genes.
The model file names no subsystems; reactions are grouped by the subsystem or pathway that their identifiers have in BiGG, VMH, KEGG or MetaCyc, so a group may be only a fragment of its pathway.

- L-Malate + NAD+ => CO2 + NADH + Pyruvate in the cytosol. Malic enzyme (NAD) (EC 1.1.1.39), encoded by WP_033117497.1.
- L-Malate + NADP+ => CO2 + NADPH + Pyruvate in the cytosol. Malic enzyme (NADP) (EC 1.1.1.40), encoded by WP_033117497.1.
- H2O + Diphosphate => H+ + 2 Phosphate in the cytosol. Inorganic diphosphatase (EC 3.6.1.1), encoded by WP_058118024.1.
- H2O + Inorganic triphosphate => H+ + Phosphate + Diphosphate in the cytosol. Inorganic triphosphatase (EC 3.6.1.25), encoded by WP_058118024.1.

Genes: WP_033117497.1, WP_058118024.1

Subsystem: Anaplerotic Reactions